One subsystem of Path2Models BMID000000140281, a genome-scale metabolic model of Thermocrinis albus (strain DSM 14484 / JCM 11386 / HI 11/12): 20 reactions and 19 genes.
The model assigns no subsystems; reactions are grouped by the KEGG pathway of their KEGG reaction, so a group may be only a fragment of its pathway. Arrows are two-way because the pipeline did not curate directions.

- H(+) + hydrogen peroxide + Iminoaspartate <=> dioxygen + L-aspartate(1-) in the intracellular. L-aspartate:oxygen oxidoreductase (EC 1.4.3.16), encoded by Thal_0185 or MetaCyc_GHKY_190_MONOMER. KEGG R00481.
- H(+) + H(+) + Iminoaspartate + NADPH <=> L-aspartate(1-) + NADP(+) in the intracellular. L-aspartate:NADP+ oxidoreductase (deaminating) (EC 1.4.1.21), encoded by Thal_0185. KEGG R07407.
- H(+) + H(+) + NADH(2-) + Iminoaspartate <=> L-aspartate(1-) + NAD(+) in the intracellular. L-aspartate:NAD+ oxidoreductase (deaminating) (EC 1.4.1.21), encoded by Thal_0185. KEGG R07410.
- H2O + ATP + deamido-NAD(2-) + L-glutamine zwitterion <=> H(+) + diphosphate(3-) + AMP + NAD(+) + L-glutamate in the intracellular. Deamido-NAD+:L-glutamine amido-ligase (AMP-forming) (EC 6.3.1.5, 6.3.5.1), encoded by Thal_0277 or MetaCyc_GHKY_284_MONOMER. KEGG R00257.
- H(+) + ATP + beta-nicotinamide D-ribonucleotide <=> diphosphate(3-) + NAD(+) in the intracellular. ATP:nicotinamide-nucleotide adenylyltransferase (EC 2.7.7.1, 2.7.7.18), encoded by Thal_0519. KEGG R00137.
- H(+) + NADP(+) + ADP <=> ATP + NAD(+) in the intracellular. ATP:NAD+ 2'-phosphotransferase (EC 2.7.1.23), encoded by Thal_1233 or MetaCyc_GHKY_1274_MONOMER. KEGG R00104.
- H(+) + diphosphate(3-) + AMP + NAD(+) <=> NH4(+) + ATP + deamido-NAD(2-) in the intracellular. deamido-NAD+:ammonia ligase (AMP-forming) (EC 6.3.1.5, 6.3.5.1), encoded by Thal_0277 or MetaCyc_GHKY_284_MONOMER. KEGG R00189.
- H(+) + nicotinate beta-D-ribonucleotide + ATP <=> diphosphate(3-) + deamido-NAD(2-) in the intracellular. ATP:nicotinamide-nucleotide adenylyltransferase (EC 2.7.7.1, 2.7.7.18), encoded by Thal_0519 or MetaCyc_GHKY_528_MONOMER. KEGG R03005.
- 2 H(+) + 5-phosphoribosyl diphosphate + quinolinate(2-) <=> diphosphate(3-) + CO(2) + nicotinate beta-D-ribonucleotide in the intracellular. Nicotinate-nucleotide:pyrophosphate phosphoribosyltransferase (carboxylating) (EC 2.4.2.19), encoded by Thal_1175 or MetaCyc_GHKY_1215_MONOMER. KEGG R03348.
- nicotinate beta-D-ribonucleotide + H2O <=> beta-D-ribosylnicotinate + phosphate in the intracellular. Nicotinate D-ribonucleotide phosphohydrolase (EC 3.1.3.5), encoded by Thal_1481. KEGG R03346.
- H(+) + nicotinate + 5-phosphoribosyl diphosphate <=> diphosphate(3-) + nicotinate beta-D-ribonucleotide in the intracellular. Nicotinate D-ribonucleotide:diphosphate phosphoribosyltransferase (EC 2.4.2.11), encoded by Thal_0673 or MetaCyc_GHKY_691_MONOMER. KEGG R01724.
- H2O + beta-nicotinamide D-ribonucleotide <=> NH4(+) + nicotinate beta-D-ribonucleotide in the intracellular. Nicotinamide-D-ribonucleotide amidohydrolase (EC 3.5.1.42), encoded by MetaCyc_GHKY_127_MONOMER. KEGG R02322.
- H2O + nicotinamide <=> NH4(+) + nicotinate in the intracellular. Nicotinamide amidohydrolase (EC 3.5.1.19), encoded by Thal_1364 or MetaCyc_GHKY_1406_MONOMER. KEGG R01268.
- NADPH + NAD(+) <=> NADH(2-) + NADP(+) in the intracellular. NADPH:NAD+ oxidoreductase (EC 1.6.1.1, 1.6.1.2), encoded by Thal_1233. KEGG R00112.
- H2O + NADP(+) <=> NAD(+) + phosphate in the intracellular. NADP+ 2'-phosphohydrolase (EC 3.1.3.-), no gene assigned. KEGG R00118.
- H2O + NAD(+) <=> H(+) + nicotinamide + ADP-D-ribose in the intracellular. NAD nucleosidase, mitochondrial (EC 3.2.2.5, 3.2.2.6, 3.5.1.-), no gene assigned. KEGG R00102.
- H2O + beta-nicotinamide D-ribonucleotide <=> H(+) + nicotinamide + D-ribose 5-phosphate in the intracellular. Nicotinamide D-ribonucleotide phosphoribohydrolase (EC 3.2.2.14), no gene assigned. KEGG R01270.
- H2O + NAD(+) <=> 2 H(+) + AMP + beta-nicotinamide D-ribonucleotide in the intracellular. NAD+ phosphohydrolase (EC 3.6.1.22, 3.6.1.9, 6.5.1.2), no gene assigned. KEGG R00103.
- H2O + beta-nicotinamide D-ribonucleotide <=> beta-nicotinamide D-riboside + phosphate in the intracellular. Nicotinamide ribonucleotide phosphohydrolase (EC 3.1.3.5), encoded by Thal_1481 or MetaCyc_GHKY_1527_MONOMER. KEGG R02323.
- Iminoaspartate + glycerone phosphate <=> 2 H2O + quinolinate(2-) + phosphate in the intracellular. glycerone phosphate:iminosuccinate alkyltransferase (cyclizing) (EC 2.5.1.72), encoded by Thal_0322 or MetaCyc_GHKY_329_MONOMER. KEGG R04292.

Subsystem: Nicotinate and nicotinamide metabolism